Folate biosynthesis in Arabidopsis thaliana
Subsystem of manualGapfilling (sysbiolux/ISB705MetabolicNetworkModeling), a genome-scale metabolic model of Arabidopsis thaliana. It holds 18 reactions and 27 genes.

1. aminodeoxychorismate synthase (R01716_c)
   Chorismate + L-Glutamine_c => 4-Amino-4-deoxychorismate + L-Glutamate_c  (unknownCompartment3)
   Genes: emb1997
   Note: GENE_LIST: AT2G28880
Gene Name: EMB1997; F8N16.17
Enzyme Name: aminodeoxychorismate synthase
EC: 2.6.1.85

2. aminodeoxychorismate lyase (R05553_c)
   4-Amino-4-deoxychorismate => 4-Aminobenzoate + Pyruvate_c  (unknownCompartment3)
   Genes: ADCL
   Note: GENE_LIST: AT5G57850
Gene Name: MTI20.10
Enzyme Name: aminodeoxychorismate lyase
EC: 4.1.3.38

3. dihydropteroate synthase (R03067_c)
   2-Amino-7,8-dihydro-4-hydroxy-6-(diphosphooxymethyl)pteridine + 4-Aminobenzoate <=> Dihydropteroate + Pyrophosphate_c  (unknownCompartment3)
   Genes: AT4G30000
   Note: GENE_LIST: AT4G30000
Gene Name:
Enzyme Name: dihydropteroate synthase
EC: 2.5.1.15

4. folylpolyglutamate synthase (fpgs2) (R02237_c)
   ATP_c + Dihydropteroate + L-Glutamate_c => ADP_c + Dihydrofolate + Orthophosphate_c  (unknownCompartment3)
   Note: GENE_LIST:
Gene Name:
Enzyme Name: folylpolyglutamate synthase (fpgs2)
EC: 6.3.2.12

5. folylpolyglutamate synthase (fpgs2) (R00942_c)
   ATP_c + L-Glutamate_c + Tetrahydrofolate <=> ADP_c + Orthophosphate_c + Tetrahydrofolyl-[Glu](2)  (unknownCompartment3)
   Genes: GLA1
   Note: GENE_LIST: AT5G41480
Gene Name:
Enzyme Name: folylpolyglutamate synthase (fpgs2)
EC: 6.3.2.17

6. folylpolyglutamate synthase (fpgs2) (R04241_c)
   ATP_c + L-Glutamate_c <=> ADP_c + Orthophosphate_c + Tetrahydrofolyl-[Glu](n)  (unknownCompartment3)
   Genes: GLA1
   Note: GENE_LIST: AT5G41480
Gene Name:
Enzyme Name: folylpolyglutamate synthase (fpgs2)
EC: 6.3.2.17

7. gamma-glutamyl hydrolase, putative / gamma-Glu-X carboxypeptidase, putative / conjugase, putative (R04242_c)
   Tetrahydrofolyl-[Glu](n) => Poly-L-glutamate + Tetrahydrofolate  (unknownCompartment3)
   Genes: GGH3 or GGH2
   Note: GENE_LIST: AT1G78670 AT1G78680
Gene Name:
Enzyme Name: gamma-glutamyl hydrolase, putative / gamma-Glu-X carboxypeptidase, putative / conjugase, putative
EC: 3.4.19.9

8. bifunctional dihydrofolate reductase-thymidylate synthase 1 / DHFR-TS (THY-1) (R02235_c)
   Dihydrofolate + NAD+ <=> Folate_c + H+_c + NADH  (unknownCompartment3)
   Genes: THY-1
   Note: GENE_LIST: AT2G16370
Gene Name:
Enzyme Name: bifunctional dihydrofolate reductase-thymidylate synthase 1 / DHFR-TS (THY-1)
EC: 1.5.1.3

9. bifunctional dihydrofolate reductase-thymidylate synthase 1 / DHFR-TS (THY-1) (R00937_c)
   Folate_c + NADH => NAD+ + Tetrahydrofolate  (unknownCompartment3)
   Genes: THY-1
   Note: GENE_LIST: AT2G16370
Gene Name:
Enzyme Name: bifunctional dihydrofolate reductase-thymidylate synthase 1 / DHFR-TS (THY-1)
EC: 1.5.1.3

10. 2-Amino-4-hydroxy-6-hydroxymethyl-7,8-dihydropteridine:4- (R03066_c)
   2-Amino-7,8-dihydro-4-hydroxy-6-(diphosphooxymethyl)pteridine + 4-Aminobenzoate => Dihydropteroate + Pyrophosphate_c  (unknownCompartment3)
   Note: GENE_LIST:
Gene Name:
Enzyme Name:
EC:

11. dihydroneopterin aldolase, putative (R03504_c)
   2-Amino-4-hydroxy-6-(D-erythro-1,2,3-trihydroxypropyl)-7,8-dihydropteridine => 2-Amino-4-hydroxy-6-hydroxymethyl-7,8-dihydropteridine + Glycolaldehyde  (unknownCompartment3)
   Genes: FOLB1
   Note: GENE_LIST: AT3G11750
Gene Name:
Enzyme Name: dihydroneopterin aldolase, putative
EC: 4.1.2.25

12. HPPK, 2-amino-4-hydroxy-6-hydroxymethyldihydropteridine diphosphokinase (R03503_c)
   2-Amino-4-hydroxy-6-hydroxymethyl-7,8-dihydropteridine + ATP_c <=> 2-Amino-7,8-dihydro-4-hydroxy-6-(diphosphooxymethyl)pteridine + AMP_c  (unknownCompartment3)
   Genes: AT4G30000
   Note: GENE_LIST: AT4G30000
Gene Name:
Enzyme Name: HPPK, 2-amino-4-hydroxy-6-hydroxymethyldihydropteridine diphosphokinase
EC: 2.7.6.3

13. DNA repair protein / transcription factor protein (UVH6) (R04621_c)
   Dihydroneopterin phosphate + H2O_c => 2-Amino-4-hydroxy-6-(D-erythro-1,2,3-trihydroxypropyl)-7,8-dihydropteridine + Orthophosphate_c  (unknownCompartment3)
   Genes: UVH6 or emb2411 or RECQ4A or emb1507 or AT1G27880 or RECQL2 or FANCM or emb1688 or AT1G79890 or AT2G01440 or CHR5 or AT2G33730 or RAD54 or LOS4 or XPB2 or AT5G51280 or AT5G61140 or AT5G67630
   Note: GENE_LIST: AT1G03190 AT1G08840 AT1G10930 AT1G20960 AT1G27880 AT1G31360 AT1G35530 AT1G67440 AT1G79890 AT2G01440 AT2G13370 AT2G33730 AT3G19210 AT3G53110 AT5G41360 AT5G51280 AT5G61140 AT5G67630
Gene Name:
Enzyme Name: DNA repair protein / transcription factor protein (UVH6)
EC: 3.6.1.-

14. DNA repair protein / transcription factor protein (UVH6) (R04638_c)
   2-Amino-4-hydroxy-6-(erythro-1,2,3-trihydroxypropyl)dihydropteridine triphosphate + H2O_c => Dihydroneopterin phosphate + Pyrophosphate_c  (unknownCompartment3)
   Genes: UVH6 or emb2411 or RECQ4A or emb1507 or AT1G27880 or RECQL2 or FANCM or emb1688 or AT1G79890 or AT2G01440 or CHR5 or AT2G33730 or RAD54 or LOS4 or XPB2 or AT5G51280 or AT5G61140 or AT5G67630
   Note: GENE_LIST: AT1G03190 AT1G08840 AT1G10930 AT1G20960 AT1G27880 AT1G31360 AT1G35530 AT1G67440 AT1G79890 AT2G01440 AT2G13370 AT2G33730 AT3G19210 AT3G53110 AT5G41360 AT5G51280 AT5G61140 AT5G67630
Gene Name:
Enzyme Name: DNA repair protein / transcription factor protein (UVH6)
EC: 3.6.1.-

15. GTP cyclohydrolase I (R00428_c)
   GTP_c + H2O_c => Formamidopyrimidine nucleoside triphosphate  (unknownCompartment3)
   Genes: AT3G07270
   Note: GENE_LIST: AT3G07270
Gene Name:
Enzyme Name: GTP cyclohydrolase I
EC: 3.5.4.16

16. GTP cyclohydrolase I (R05046_c)
   Formamidopyrimidine nucleoside triphosphate + H2O_c => 2,5-Diaminopyrimidine nucleoside triphosphate + Formate  (unknownCompartment3)
   Genes: AT3G07270
   Note: GENE_LIST: AT3G07270
Gene Name:
Enzyme Name: GTP cyclohydrolase I
EC: 3.5.4.16

17. GTP cyclohydrolase I (R05048_c)
   2,5-Diaminopyrimidine nucleoside triphosphate => 2,5-Diamino-6-(5'-triphosphoryl-3',4'-trihydroxy-2'-oxopentyl)-amino-4-oxopyrimidine  (unknownCompartment3)
   Genes: AT3G07270
   Note: GENE_LIST: AT3G07270
Gene Name:
Enzyme Name: GTP cyclohydrolase I
EC: 3.5.4.16

18. GTP cyclohydrolase I (R04639N_c)
   2,5-Diamino-6-(5'-triphosphoryl-3',4'-trihydroxy-2'-oxopentyl)-amino-4-oxopyrimidine => 2-Amino-4-hydroxy-6-(erythro-1,2,3-trihydroxypropyl)dihydropteridine triphosphate + H2O_c  (unknownCompartment3)
   Genes: AT3G07270
   Note: GENE_LIST: AT3G07270
Gene Name:
Enzyme Name: GTP cyclohydrolase I
EC: 3.5.4.16